Tyrosine, Tryptophan, and Phenylalanine Metabolism in Saccharomyces cerevisiae S288C
Subsystem of cerevisiaeMod2 (notblank/Sacaromises-B-and-C), a genome-scale metabolic model of Saccharomyces cerevisiae S288C. It holds 29 reactions and 27 genes.
The model file names no subsystems; reactions are grouped by the subsystem or pathway that their identifiers have in BiGG, VMH, KEGG or MetaCyc, so a group may be only a fragment of its pathway.

1. Aldehyde dehydrogenase  indole 3 acetaldehyde  NADP   mitochondrial, EC 1.2.1.5
   H2O + Indole 3 acetaldehyde + NADP+ -> 2 H+ + Indole 3 acetate + NADPH  (mitochondria)
   Genes: ALD4 [YOR374W] or ALD5 [YER073W]

2. Amidase, EC 3.5.1.11, 3.5.1.4
   H2O + 2 Phenylacetamide -> Ammonium + Phenylacetic acid  (cytosol)
   Genes: AMD2 [YDR242W]

3. Amidase, EC 3.5.1.4
   H2O + Indole 3 acetamide -> Indole 3 acetate + Ammonium  (cytosol)
   Genes: AMD2 [YDR242W]

4. Catalase A  peroxisomal, EC 1.11.1.21, 1.11.1.6
   2 Hydrogen peroxide -> 2 H2O + O2  (peroxisome/glyoxysome)
   Genes: CTA1 [YDR256C]

5. 3-deoxy-D-arabino-heptulosonate 7-phosphate synthetase, EC 2.5.1.54
   D-Erythrose 4-phosphate + H2O + Phosphoenolpyruvate -> 2-Dehydro-3-deoxy-D-arabino-heptonate 7-phosphate + Phosphate  (cytosol)
   Genes: ARO4 [YBR249C] or ARO3 [YDR035W]

6. 3-dehydroquinate synthase, EC 4.2.3.4
   2-Dehydro-3-deoxy-D-arabino-heptonate 7-phosphate -> 3-Dehydroquinate + Phosphate  (cytosol)
   Genes: ARO1 [YDR127W]

7. 3-dehydroquinate dehydratase, irreversible, EC 4.2.1.10
   3-Dehydroquinate -> 3-Dehydroshikimate + H2O  (cytosol)
   Genes: ARO1 [YDR127W]

8. Shikimate dehydrogenase, EC 1.1.1.25, 1.1.1.282
   3-Dehydroshikimate + H+ + NADPH -> NADP+ + Shikimate  (cytosol)
   Genes: ARO1 [YDR127W]

9. Shikimate kinase, EC 2.7.1.71
   ATP + Shikimate -> ADP + H+ + Shikimate 5-phosphate  (cytosol)
   Genes: ARO1 [YDR127W]

10. 3-phosphoshikimate 1-carboxyvinyltransferase, EC 2.5.1.19
   Phosphoenolpyruvate + Shikimate 5-phosphate -> 5-O-(1-Carboxyvinyl)-3-phosphoshikimate + Phosphate  (cytosol)
   Genes: ARO1 [YDR127W]

11. Chorismate synthase, EC 4.2.3.5
   5-O-(1-Carboxyvinyl)-3-phosphoshikimate -> Chorismate + Phosphate  (cytosol)
   Genes: ARO2 [YGL148W]

12. Anthranilate synthase, EC 4.1.3.27
   Chorismate + L-Glutamine -> Anthranilate + L-Glutamate + H+ + Pyruvate  (cytosol)
   Genes: TRP2 [YER090W] and TRP3 [YKL211C]

13. Anthranilate phosphoribosyltransferase, EC 2.4.2.18
   Anthranilate + 5-Phospho-alpha-D-ribose 1-diphosphate -> Diphosphate + N-(5-Phospho-D-ribosyl)anthranilate  (cytosol)
   Genes: TRP4 [YDR354W]

14. Phosphoribosylanthranilate isomerase (irreversible), EC 5.3.1.24
   N-(5-Phospho-D-ribosyl)anthranilate -> 1-(2-Carboxyphenylamino)-1-deoxy-D-ribulose 5-phosphate  (cytosol)
   Genes: TRP1 [YDR007W]

15. Indole-3-glycerol-phosphate synthase, EC 4.1.1.48
   1-(2-Carboxyphenylamino)-1-deoxy-D-ribulose 5-phosphate + H+ -> C'-(3-Indolyl)-glycerol 3-phosphate + CO2 + H2O  (cytosol)
   Genes: TRP3 [YKL211C]

16. Tryptophan synthase (indoleglycerol phosphate), EC 4.2.1.20
   C'-(3-Indolyl)-glycerol 3-phosphate + L-Serine -> Glyceraldehyde 3-phosphate + H2O + L-Tryptophan  (cytosol)
   Genes: TRP5 [YGL026C]

17. Phenylalanine transaminase, EC 2.6.1.1, 2.6.1.5, 2.6.1.57
   2-Oxoglutarate + L-Phenylalanine <-> L-Glutamate + Phenylpyruvate  (cytosol)
   Genes: ARO9 [YHR137W] or ARO8 [YGL202W]

18. Tyrosine transaminase  irreversible, EC 2.6.1.1, 2.6.1.5, 2.6.1.57
   3-(4-Hydroxyphenyl)pyruvate + L-Glutamate -> 2-Oxoglutarate + L-Tyrosine  (cytosol)
   Genes: ARO8 [YGL202W] or ARO9 [YHR137W] or AAT2 [YLR027C]

19. L tyrosine N formyltransferase
   10-Formyltetrahydrofolate + L-Tyrosine -> N Formyl L tyrosine + H+ + 5,6,7,8-Tetrahydrofolate  (cytosol)
   Genes: DIT1 [YDR403W]

20. N formyltyrosine oxidase
   2 N Formyl L tyrosine + H+ + NADPH -> N N bisformyl dityrosine + NADP+  (cytosol)
   Genes: DIT2 [YDR402C] and NCP1 [YHR042W]

21. Chorismate mutase, EC 5.4.99.5
   Chorismate -> Prephenate  (cytosol)
   Genes: ARO7 [YPR060C]

22. Prephenate dehydrogenase, EC 1.3.1.12
   NAD+ + Prephenate -> 3-(4-Hydroxyphenyl)pyruvate + CO2 + NADH  (cytosol)

23. Prephenate dehydrogenase  NADP, EC 1.3.1.13
   NADP+ + Prephenate -> 3-(4-Hydroxyphenyl)pyruvate + CO2 + NADPH  (cytosol)
   Genes: TYR1 [YBR166C]

24. Prephenate dehydratase, EC 4.2.1.51, 4.2.1.91
   H+ + Prephenate -> CO2 + H2O + Phenylpyruvate  (cytosol)
   Genes: PHA2 [YNL316C]

25. 2 deoxy D arabino heptulosonate 7 phosphate synthetase  mitochondrial, EC 2.5.1.54
   D-Erythrose 4-phosphate + H2O + Phosphoenolpyruvate -> 2-Dehydro-3-deoxy-D-arabino-heptonate 7-phosphate + Phosphate  (mitochondria)
   Genes: ARO3 [YDR035W]

26. Diamine transaminase, EC 2.3.1.57
   Acetyl-CoA + Spermine -> N1 Acetylspermine + CoA + H+  (cytosol)

27. Indole 3 pyruvate decarboxylase, EC 4.1.1.43, 4.1.1.74
   H+ + Indolepyruvate <-> CO2 + Indole 3 acetaldehyde  (cytosol)
   Genes: PDC5 [YLR134W] or PDC1 [YLR044C] or PDC6 [YGR087C] or ARO10 [YDR380W]

28. Aldehyde dehydrogenase  indole 3 acetaldehyde  NADP, EC 1.2.1.5
   H2O + Indole 3 acetaldehyde + NADP+ -> 2 H+ + Indole 3 acetate + NADPH  (cytosol)
   Genes: ALD6 [YPL061W]

29. Tyrosine transaminase  irreversible  peroxisomal, EC 2.6.1.1, 2.6.1.5, 2.6.1.57
   3-(4-Hydroxyphenyl)pyruvate + L-Glutamate -> 2-Oxoglutarate + L-Tyrosine  (peroxisome/glyoxysome)
   Genes: AAT2 [YLR027C]

Genes: ALD6, ALD4, ALD5, AMD2, TRP4, TRP2, TRP3, CTA1, ARO7, ARO2, ARO4, ARO3, ARO1, PDC5, PDC1, PDC6, ARO10, DIT2, NCP1, ARO9, ARO8, TYR1, PHA2, TRP1, TRP5, DIT1, AAT2